nanno_CCMP537_no_underscores (svooss/iSO1949_N_oceanica-GEM): Glyoxylate metabolism;Pyruvate metabolism
Organism: an organism or community that the file does not name
3 reactions and 2 genes.

reaction | equation | compartment | EC | gene rule | PMID
malate synthase, chloroplast | Acetyl-CoA + Glyoxylate + H2O -> CoA + H+ + L-Malate | H | 2.3.3.9 | evm.model.NODE_1293_length_138555_cov_23.791967.19 or NSV4U002748.m.18883 | -
malate synthase, mitochondrial | Acetyl-CoA + Glyoxylate + H2O -> CoA + H+ + L-Malate | mitochondrion | 2.3.3.9 | evm.model.NODE_1293_length_138555_cov_23.791967.19 or NSV4U002748.m.18883 | -
malate synthase, glyoxysomal | Acetyl-CoA + Glyoxylate + H2O -> CoA + H+ + L-Malate | peroxisome | - | evm.model.NODE_1293_length_138555_cov_23.791967.19 or NSV4U002748.m.18883 | -

Genes: evm.model.NODE_1293_length_138555_cov_23.791967.19, NSV4U002748.m.18883